De Novo Triacylglycerol Biosynthesis TG(a-21:0/i-12:0/i-12:0) (SMP0110588, PW111631)

Organism: Bos taurus
Category: Metabolic
Propagated by homology from PW039308

Steps
1. NADH + Dihydroxyacetone phosphate + Hydrogen Ion => NAD + Glycerol 3-phosphate; catalysed by Glycerol-3-phosphate dehydrogenase [NAD(+)], cytoplasmic (GPD1)
2. Anteisoheneicosanoyl-CoA + Glycerol 3-phosphate => Coenzyme A + LPA(a-21:0/0:0); catalysed by Dihydroxyacetone phosphate acyltransferase (GNPAT)
3. Transport: LPA(a-21:0/0:0) [Mitochondrial Outer Membrane] => LPA(a-21:0/0:0) [Endoplasmic Reticulum Membrane]
4. Isododecanoyl-CoA + LPA(a-21:0/0:0) => Coenzyme A + PA(a-21:0/i-12:0); catalysed by 1-acyl-sn-glycerol-3-phosphate acyltransferase alpha (AGPAT1)
5. Water + PA(a-21:0/i-12:0) => DG(a-21:0/i-12:0/0:0) + Phosphate; catalysed by Lipin 1 (LPIN1)
6. DG(a-21:0/i-12:0/0:0) + Isododecanoyl-CoA => Coenzyme A + TG(a-21:0/i-12:0/i-12:0); catalysed by Diacylglycerol O-acyltransferase 1 (DGAT1)

Linked pathways
Glycolysis via Dihydroxyacetone phosphate

Proteins
Glycerol-3-phosphate dehydrogenase [NAD(+)], cytoplasmic (GPD1, Q5EA88); Dihydroxyacetone phosphate acyltransferase (GNPAT, A4IF87); Lipin 1 (LPIN1, E1BPE8); Diacylglycerol O-acyltransferase 1 (DGAT1, Q8MK44); 1-acyl-sn-glycerol-3-phosphate acyltransferase alpha (AGPAT1, Q95JH2)

Metabolites
Anteisoheneicosanoyl-CoA; Coenzyme A; DG(a-21:0/i-12:0/0:0); Dihydroxyacetone phosphate; Glycerol 3-phosphate; Hydrogen Ion; Isododecanoyl-CoA; LPA(a-21:0/0:0); NAD; NADH; PA(a-21:0/i-12:0); Phosphate; TG(a-21:0/i-12:0/i-12:0); Water

Description
A triglyceride (TG, triacylglycerol, TAG, or triacylglyceride) is an ester derived from glycerol and three fatty acids. Triglycerides are the main constituents of body fat in humans and other animals, as well as vegetable fat. They are also present in the blood to enable the bidirectional transference of adipose fat and blood glucose from the liver, and are a major component of human skin oils (Wikipedia). De novo biosynthesis of triglycerides is also known as the phosphatidic acid pathway, and it is mainly associated with the liver and adipose tissue. All membrane-localized enzymes are coloured dark green in the image. First, dihydroxyacetone phosphate (or glycerone phosphate) from glycolysis is used by the cytosolic enzyme glycerol-3-phosphate dehydrogenase [NAD(+)] to synthesize sn-glycerol 3-phosphate. Second, the mitochondrial outer membrane enzyme glycerol-3-phosphate acyltransferase esterifies an acyl-group to the sn-1 position of sn-glycerol 3-phosphate to form 1-acyl-sn-glycerol 3-phosphate (lysophosphatidic acid or LPA). The next three steps are localized to the endoplasmic reticulum membrane. The enzyme 1-acyl-sn-glycerol-3-phosphate acyltransferase converts LPA into phosphatidic acid (1,2-diacyl-sn-glycerol 3-phosphate) by esterifying an acyl-group to the sn-2 position of the glycerol backbone. Next, magnesium-dependent phosphatidate phosphatase catalyzes the conversion of phosphatidic acid into diacylglycerol. Last, the enzyme diacylglycerol O-acyltransferase synthesizes triacylglycerol from diacylglycerol and a fatty acyl-CoA.

References
PMID 8944226